One subsystem of SRR9206179.asm1 (Gibbons-Lab/2021_microbiome_course_data), a genome-scale metabolic model of an organism or community that the file does not name: 8 reactions and 11 genes.
The model file names no subsystems; reactions are grouped by the subsystem or pathway that their identifiers have in BiGG, VMH, KEGG or MetaCyc, so a group may be only a fragment of its pathway.

1. A6PAG
   ATP + D-Galactose → ADP + D-Galactose 6-phosphate + H+  (cytosol)
   Genes: k141_111_17

2. A6PAG2
   ATP + Beta D-Galactose → ADP + D-Galactose 6-phosphate + H+  (cytosol)
   Genes: k141_111_17

3. CD6P
   CTP + D-Fructose 6-phosphate → CDP + D-Fructose 1,6-bisphosphate + H+  (cytosol)
   Genes: k141_75_188

4. D Fructose 1 phosphate D glyceraldehyde 3 phosphate lyase, EC 4.1.2.13
   D-Fructose 1-phosphate ⇌ Dihydroxyacetone phosphate + D-Glyceraldehyde  (cytosol)
   Genes: k141_95_32
   Rhea 30851, 30852; KEGG R02568; MetaNetX MNXR99460

5. ID6P
   D-Fructose 6-phosphate + ITP → D-Fructose 1,6-bisphosphate + H+ + IDP  (cytosol)
   Genes: k141_75_188

6. Mannose 1 phosphate guanylyltransferase, EC 2.7.7.13
   GTP + H+ + D-Mannose 1-phosphate → GDP-D-mannose + Diphosphate  (cytosol)
   Genes: k141_17_23 or k141_39_157 or k141_39_170 or k141_54_23
   Rhea 15229, 15230; KEGG R00885; MetaNetX MNXR101375

7. D sorbitol dehydrogenase  D fructose producing, EC 1.1.1.14, 1.1.1.15
   Nicotinamide adenine dinucleotide + D-Sorbitol → D-Fructose + H+ + Nicotinamide adenine dinucleotide - reduced  (cytosol)
   Genes: k141_50_6 or k141_6_150 or k141_89_82 or k141_98_4
   Rhea 33031, 33032; KEGG R00875; MetaNetX MNXR104283

8. UTP:D-fructose-6-phosphate 1-phosphotransferase EC:2.7.1.11
   D-Fructose 6-phosphate + UTP → D-Fructose 1,6-bisphosphate + H+ + UDP  (cytosol)
   Genes: k141_75_188
   MetaNetX MNXR105312

Subsystem: Fructose and mannose metabolism